folate transformations II in Roseburia hominis
Subsystem of Generated by homology with MetaCyc database (JunGeng/Microbiota-D3), a genome-scale metabolic model of Roseburia hominis. It holds 8 reactions and 7 genes.

reaction | equation | compartment | EC | gene rule | PMID
cob(I)alamin-dependent methionine synthase | 5-METHYL-THF-GLU-N + L-homocysteine → L-methionine + H4PteGlun | system | 2.1.1.13 | WP_014080364.1 | -
serine hydroxymethyltransferase;5,10-methylenetetrahydrofolate:glycine hydroxymethyltransferase | L-serine + H4PteGlun ⇌ glycine + (-)CH2H4folate + H2O | system | 2.1.2.1 | WP_044024681.1 | -
5,10-methylenetetrahydrofolate reductase;methylene tetrahydrofolate reductase | (-)CH2H4folate + NADH + H+ → 5-METHYL-THF-GLU-N + NAD+ | system | 1.5.1.20 | WP_014079440.1 or WP_014080028.1 | -
dTMP synthase;thymidylate synthase;5,10-methylenetetrahydrofolate:dUMP C-methyltransferase | dUMP + (-)CH2H4folate → DIHYDROFOLATE-GLU-N + dTMP | system | 2.1.1.45 | WP_014079056.1 | -
NADP-dependent methylene tetrahydrofolate dehydrogenase;NADP+-dependent methylenetetrahydrofolate dehydrogenase;NADP-dependent methylenetetrahydrofolate dehydrogenase;5,10-methylenetetrahydrofolate:NADP+ oxidoreductase | (-)CH2H4folate + NADP+ ⇌ 5-10-METHENYL-THF-GLU-N + NADPH | system | 1.5.1.5 | WP_014079713.1 | -
5,10-methenyltetrahydrofolate hydrolase | 5-10-METHENYL-THF-GLU-N + H2O → N5-Formyl-THF-Glu-N + H+ | system | - | WP_044024681.1 | -
methenyl tetrahydrofolate cyclohydrolase;methenyltetrahydrofolate cyclohydrolase;5,10-methenyltetrahydrofolate 5-hydrolase (decyclizing);5,10-methenyl-tetrahydropteroyl-[gamma-Glu] 5-hydrolase (decyclizing) | 5-10-METHENYL-THF-GLU-N + H2O ⇌ FORMYL-THF-GLU-N + H+ | system | 3.5.4.9 | WP_014079713.1 | -
formate--tetrahydrofolate ligase;formate:tetrahydrofolate ligase;formyltetrahydrofolate synthetase;formate:tetrahydropteroylpolyglutamate ligase;formate-tetrahydrofolate ligase | ATP + formate + H4PteGlun ⇌ ADP + FORMYL-THF-GLU-N + phosphate | system | 6.3.4.3 | WP_014079714.1 | -